Secondary transporters in an organism or community that the file does not name
Subsystem of SRR9274759.asm1 (Gibbons-Lab/2021_microbiome_course_data), a genome-scale metabolic model of an organism or community that the file does not name. It holds 5 reactions and 5 genes.
The model file names no subsystems; reactions are grouped by the subsystem or pathway that their identifiers have in BiGG, VMH, KEGG or MetaCyc, so a group may be only a fragment of its pathway.

1. CAt6
   Calcium [cytosol] + Sodium [extracellular space] <-> Calcium [extracellular space] + Sodium [cytosol]
   Genes: k141_47_19

2. GALt2_3
   Beta D-Galactose [extracellular space] + H+ [extracellular space] -> Beta D-Galactose [cytosol] + H+ [cytosol]

3. NAt6
   H+ [extracellular space] + Sodium [extracellular space] -> H+ [cytosol] + Sodium [cytosol]
   Genes: k141_8_26 or k141_8_69

4. D sorbitol transport in via proton symport
   H+ [extracellular space] + D-Sorbitol [extracellular space] -> H+ [cytosol] + D-Sorbitol [cytosol]
   Genes: k141_122_8

5. Major Facilitator(MFS) TCDB:2.A.1.14.6
   Sodium [extracellular space] + Phosphate [extracellular space] -> Sodium [cytosol] + Phosphate [cytosol]
   Genes: k141_83_17